EMBL GEMs Olsenella uli DSM 7084: Reactions with no subsystem
Organism: Olsenella uli DSM 7084
8 reactions and 8 genes.

1. Alcohol dehydrogenase (ethanol, NADP), EC 1.1.1.71
   Acetaldehyde + H+ + Nicotinamide adenine dinucleotide phosphate - reduced -> Ethanol + Nicotinamide adenine dinucleotide phosphate  (cytosol)
   Genes: OLSU_RS01475 [WP_013251171_1]

2. Alcohol dehydrogenase (butanol) NADP depnedent, EC 1.1.1, 1.1.1.-, 1.1.1.1
   Nicotinamide adenine dinucleotide phosphate + Butanol -> Butanal + H+ + Nicotinamide adenine dinucleotide phosphate - reduced  (cytosol)
   Genes: OLSU_RS08435 [WP_013252527_1]

3. Glutaredoxin reductase, EC 1.8.4.2
   Glutaredoxin (oxidized) + 2 Reduced glutathione -> Glutaredoxin (reduced) + Oxidized glutathione  (cytosol)
   Genes: OLSU_RS06835 [WP_013252222_1]

4. NADH oxidase, EC 1.6.3.3
   H+ + Nicotinamide adenine dinucleotide - reduced + O2 -> Hydrogen peroxide + Nicotinamide adenine dinucleotide  (cytosol)
   Genes: OLSU_RS04645 [WP_013251791_1] and WP_081439295.1

5. Phosphoglycerate kinase
   3-Phospho-D-glyceroyl phosphate + ADP <-> 3-Phospho-D-glycerate + ATP  (cytosol)
   Genes: OLSU_RS06360 [WP_013252127_1]

6. Biomass reaction
   0.000215957 10-Formyltetrahydrofolate + 0.497466 L-Alanine + 0.000215957 S-Adenosyl-L-methionine + 0.286451 L-Arginine + 0.233442 L-Asparagine + 0.233442 L-Aspartate + 52.4155 ATP + 0.00504062 Calcium + 0.00504062 Chloride + 0.000557809 Coenzyme A + 9.68419e-05 Co2+ + 0.129292 CTP + 0.000686609 Cu2+ + 0.0886878 L-Cysteine + 0.0253397 DATP + 0.0261638 DCTP + 0.0261638 DGTP + 0.0253397 DTTP + 0.000215957 Flavin adenine dinucleotide oxidized + 0.00650293 Fe2+ + 0.00756142 Fe3+ + 0.254849 L-Glutamine + 0.254849 L-Glutamate + 0.59329 Glycine + 0.208303 GTP + 47.0666 H2O + 0.0917461 L-Histidine + 0.281354 L-Isoleucine + 0.189029 Potassium + 0.436303 L-Leucine + 0.332324 L-Lysine + 0.148832 L-Methionine + 0.00840103 Magnesium + 0.000215957 5,10-Methylenetetrahydrofolate + 0.000669178 Mn2+ + 9.68419e-05 Menaquinol 8 + 0.00177318 Nicotinamide adenine dinucleotide + 0.000432883 Nicotinamide adenine dinucleotide phosphate + 0.179414 L-Phenylalanine + 0.214074 L-Proline + 0.000215957 Pyridoxal 5'-phosphate + 0.000215957 Riboflavin + 0.208977 L-Serine + 0.004201 Sulfate + 0.000215957 5,6,7,8-Tetrahydrofolate + 0.000215957 Thiamine diphosphate + 0.245675 L-Threonine + 0.0550478 L-Tryptophan + 0.133541 L-Tyrosine + 0.0968419 Undecaprenyl-diphospho-N-acetylmuramoyl-(N-acetylglucosamine)-L-ala-D-glu-meso-2,6-diaminopimeloyl-D-ala-D-ala + 0.139553 UTP + 0.409798 L-Valine + 0.000330231 Zinc -> 52.2462 ADP + 52.2462 H+ + 52.242 Phosphate + 0.749462 Diphosphate  (cytosol)

7. Ferredoxin : nadp reductase
   H+ + Nicotinamide adenine dinucleotide - reduced + 2 Nicotinamide adenine dinucleotide phosphate + Ferredoxin (reduced form 4:2) -> Nicotinamide adenine dinucleotide + 2 Nicotinamide adenine dinucleotide phosphate - reduced + Ferredoxin (oxidized form 4:2)  (cytosol)
   Genes: gltA [WP_013252423_1]

8. Pyruvate synthase
   Coenzyme A + Pyruvate + Ferredoxin (oxidized form 4:2) <-> Acetyl-CoA + CO2 + H+ + Ferredoxin (reduced form 4:2)  (cytosol)
   Genes: nifJ [WP_013251366_1]